Naphthalene degradation in Acinetobacter baumannii NIPH 2061
Subsystem of AGORA2 Acinetobacter baumannii NIPH 2061, a genome-scale metabolic model of Acinetobacter baumannii NIPH 2061, version 2.01. It holds 4 reactions and 2 genes.

1. salicylate,NADH:oxygen oxidoreductase, EC 1.14.13.1
   4-Hydroxymethylsalicylate + 2 proton + Nicotinamide adenine dinucleotide - reduced + O2 => 4-Hydroxymethylcatechol + Carbon dioxide + Water + Nicotinamide adenine dinucleotide  (cytosol)
   Genes: F977_RS22325
   MetaNetX MNXR74932

2. salicylate,NADH:oxygen oxidoreductase, EC 1.14.13.1
   2 proton + m-Cresotic acid + Nicotinamide adenine dinucleotide - reduced + O2 => 4-Methylcatechol + Carbon dioxide + Water + Nicotinamide adenine dinucleotide  (cytosol)
   Genes: F977_RS22325
   MetaNetX MNXR60327

3. Acetyl-CoA:acetoacetyl-CoA transferase, alpha subunit (EC 2.8.3.8), EC 2.8.3.-
   Naphthyl-2-methyl-succinic acid + Succinyl-CoA <=> Naphthyl-2-methyl-succinyl-CoA + Succinate  (cytosol)
   Genes: unknown gene and F977_RS14005
   MetaNetX MNXR74912

4. salicylate,NADH:oxygen oxidoreductase, EC 1.14.13.1
   3-Methylsalicylate + 2 proton + Nicotinamide adenine dinucleotide - reduced + O2 => 3-Methylcatechol + Carbon dioxide + Water + Nicotinamide adenine dinucleotide  (cytosol)
   Genes: F977_RS22325
   MetaNetX MNXR60320

Genes: F977_RS22325, F977_RS14005